Pyruvate metabolism - Helicobacter pylori Gambia94/24
KEGG pathway heg00620
Organism: Helicobacter pylori Gambia94/24 (Prokaryotes > Bacteria > Campylobacterota > Helicobacter)
Projected from a reference pathway through KEGG orthologs, so not all of it need apply to this organism.
Class: Metabolism > Carbohydrate metabolism

Phosphate acetyltransferase-acetate kinase pathway, acetyl-CoA => acetate (module M00579, complete in this genome):
1) Acetyl-CoA <=> Acetyl phosphate. Acetyl-CoA + Orthophosphate <=> CoA + Acetyl phosphate (R00230, EC 2.3.1.8). Catalysed by phosphate acetyltransferase: HPGAM_04655.
2) Acetyl phosphate <=> Acetate. ATP + Acetate <=> ADP + Acetyl phosphate (R00315, EC 2.7.2.1). Catalysed by acetate kinase: HPGAM_04650.

Further reactions:
* Pyruvate <=> Acetyl-CoA. 2 Reduced ferredoxin + Acetyl-CoA + CO2 + 2 H+ <=> 2 Oxidized ferredoxin + Pyruvate + CoA (R01196, EC 1.2.7.1, 1.2.7.11). Catalysed by pyruvate ferredoxin oxidoreductase alpha subunit: porA (HPGAM_05720); pyruvate ferredoxin oxidoreductase beta subunit: HPGAM_05725; pyruvate ferredoxin oxidoreductase delta subunit: porD (HPGAM_05715); pyruvate ferredoxin oxidoreductase gamma subunit: HPGAM_05710; 2-oxoglutarate/2-oxoacid ferredoxin oxidoreductase subunit alpha: oorA (HPGAM_03035); 2-oxoglutarate/2-oxoacid ferredoxin oxidoreductase subunit beta: oorB (HPGAM_03040).
* Pyruvate <=> Acetyl-CoA. Pyruvate + CoA + Oxidized flavodoxin <=> Acetyl-CoA + CO2 + Reduced flavodoxin (R10866, EC 1.2.8.1). Catalysed by pyruvate synthase (flavodoxin) subunit D: porD.
* Pyruvate <=> Phosphoenolpyruvate. ATP + Pyruvate + H2O <=> AMP + Phosphoenolpyruvate + Orthophosphate (R00199, EC 2.7.9.2). Catalysed by pyruvate, water dikinase: HPGAM_00640.
* Acetyl-CoA => Acetoacetyl-CoA. 2 Acetyl-CoA <=> CoA + Acetoacetyl-CoA (R00238, EC 2.3.1.9). Catalysed by acetyl-CoA C-acetyltransferase: HPGAM_03600.
* Acetyl-CoA => Malonyl-CoA. ATP + Acetyl-CoA + HCO3- <=> ADP + Orthophosphate + Malonyl-CoA (R00742, EC 6.4.1.2). Catalysed by acetyl-CoA carboxylase, biotin carboxylase subunit: HPGAM_05565; acetyl-CoA carboxylase carboxyl transferase subunit alpha: HPGAM_02860; acetyl-CoA carboxylase carboxyl transferase subunit beta: HPGAM_04915; acetyl-CoA carboxylase biotin carboxyl carrier protein: HPGAM_05560.
* (R)-Lactate => Pyruvate. (R)-Lactate + Acceptor <=> Pyruvate + Reduced acceptor (R00297, EC 1.1.99.6). Catalysed by D-lactate dehydrogenase: HPGAM_06305.
* (S)-Malate <=> Fumarate. (S)-Malate <=> Fumarate + H2O (R01082, EC 4.2.1.2). Catalysed by fumarate hydratase, class II: fumC (HPGAM_06845).
* Fumarate => Succinate. Quinone + Succinate <=> Hydroquinone + Fumarate (R02164, EC 1.3.5.1). Catalysed by succinate dehydrogenase flavoprotein subunit: HPGAM_00980; succinate dehydrogenase iron-sulfur subunit: frdB (HPGAM_00975); succinate dehydrogenase subunit C: HPGAM_00985.
* (S)-Malate <=> Oxaloacetate. (S)-Malate + FAD <=> Oxaloacetate + FADH2 (R01257, EC 1.1.5.4). Catalysed by malate dehydrogenase (quinone): HPGAM_00470.
* Ethanol <=> Acetaldehyde. Ethanol + NADP+ <=> Acetaldehyde + NADPH + H+ (R00746, EC 1.1.1.2). Catalysed by alcohol dehydrogenase (NADP+): HPGAM_05675, HPGAM_08135.
* (R)-S-Lactoylglutathione => (R)-Lactate. (R)-S-Lactoylglutathione + H2O <=> Glutathione + (R)-Lactate (R01736, EC 3.1.2.6). Catalysed by hydroxyacylglutathione hydrolase: HPGAM_04195.

Compounds on the reference map, across all species:
Pyruvate; Acetyl-CoA; Acetate; Oxaloacetate; Succinate; Formate; Thiamin diphosphate; Phosphoenolpyruvate; Malonyl-CoA; Acetaldehyde; Fumarate; (S)-Malate; (S)-Lactate; Acetyl phosphate; (R)-Lactate; Acetoacetyl-CoA; (S)-Lactaldehyde; Ethanol; Methylglyoxal; (R)-Lactaldehyde; (R)-2-Hydroxybutane-1,2,4-tricarboxylate; (R)-2-Ethylmalate; alpha-Isopropylmalate; Acetylenedicarboxylate; (R)-S-Lactoylglutathione; 2-Hydroxyethylenedicarboxylate; 2-(alpha-Hydroxyethyl)thiamine diphosphate; Acetyl adenylate; 2-Propylmalate; Enzyme N6-(lipoyl)lysine; Enzyme N6-(dihydrolipoyl)lysine; [Dihydrolipoyllysine-residue acetyltransferase] S-acetyldihydrolipoyllysine

Modules complete in this genome:
* Phosphate acetyltransferase-acetate kinase pathway, acetyl-CoA => acetate (M00579)
* Pyruvate oxidation, pyruvate => acetyl-CoA (M00307)

Related pathways:
* Glycolysis / Gluconeogenesis; Citrate cycle (TCA cycle); Fatty acid biosynthesis; Alanine, aspartate and glutamate metabolism; Glycine, serine and threonine metabolism; Valine, leucine and isoleucine biosynthesis; Lysine biosynthesis; Glyoxylate and dicarboxylate metabolism; Propanoate metabolism; Butanoate metabolism; Nicotinate and nicotinamide metabolism
